Methane metabolism - Streptococcus salivarius JIM8777
KEGG pathway stj00680
Organism: Streptococcus salivarius JIM8777 (Prokaryotes > Bacteria > Bacilli > Streptococcus)
The steps and any description are KEGG's general ones. This genome's genes are matched to them by orthology.
Only part of this genome's gene assignments is listed here.
Class: Metabolism > Energy metabolism

Serine biosynthesis, glycerate-3P => serine (module M00020, complete in this genome)
1) 3-Phospho-D-glycerate => 3-Phosphonooxypyruvate. 3-Phospho-D-glycerate + NAD+ <=> 3-Phosphonooxypyruvate + NADH + H+ (R01513, EC 1.1.1.95). Catalysed by D-3-phosphoglycerate dehydrogenase / 2-oxoglutarate reductase: serA (SALIVA_1575).
2) 3-Phosphonooxypyruvate => O-Phospho-L-serine. O-Phospho-L-serine + 2-Oxoglutarate <=> 3-Phosphonooxypyruvate + L-Glutamate (R04173, EC 2.6.1.52). Catalysed by phosphoserine aminotransferase: serC (SALIVA_1577).
3) O-Phospho-L-serine => L-Serine. O-Phospho-L-serine + H2O <=> L-Serine + Orthophosphate (R00582, EC 3.1.3.3). Catalysed by phosphoserine phosphatase: serB (SALIVA_1566).

Formaldehyde assimilation, ribulose monophosphate pathway (module M00345, partly present)
1) D-Ribulose 5-phosphate + Formaldehyde => D-arabino-Hex-3-ulose 6-phosphate. Reaction R05338.
2) D-arabino-Hex-3-ulose 6-phosphate => D-Fructose 6-phosphate. Reaction R05339.
3) D-Fructose 6-phosphate => D-Fructose 1,6-bisphosphate. ATP + D-Fructose 6-phosphate <=> ADP + D-Fructose 1,6-bisphosphate (R00756, EC 2.7.1.11). Catalysed by 6-phosphofructokinase 1: pfkA (SALIVA_0891).
4) D-Fructose 1,6-bisphosphate <=> D-Glyceraldehyde 3-phosphate. D-Fructose 1,6-bisphosphate <=> Glycerone phosphate + D-Glyceraldehyde 3-phosphate (R01068, EC 4.1.2.13). Catalysed by fructose-bisphosphate aldolase, class II: fba (SALIVA_1958).

Further reactions
  Glycine => L-Serine. 5,10-Methylenetetrahydrofolate + Glycine + H2O <=> Tetrahydrofolate + L-Serine (R00945, EC 2.1.2.1). Catalysed by glycine hydroxymethyltransferase: glyA (SALIVA_1260).
  2-Phospho-D-glycerate <=> Phosphoenolpyruvate. 2-Phospho-D-glycerate <=> Phosphoenolpyruvate + H2O (R00658, EC 4.2.1.11). Catalysed by enolase 1/2/3: eno (SALIVA_0645).
  Phosphoenolpyruvate => Oxaloacetate. Orthophosphate + Oxaloacetate <=> H2O + Phosphoenolpyruvate + CO2 (R00345, EC 4.1.1.31). Catalysed by phosphoenolpyruvate carboxylase: ppc (SALIVA_0772).
  Acetate <=> Acetyl phosphate. ATP + Acetate <=> ADP + Acetyl phosphate (R00315, EC 2.7.2.1). Catalysed by acetate kinase: ackA (SALIVA_1925).
  Acetyl phosphate <=> Acetyl-CoA. Acetyl-CoA + Orthophosphate <=> CoA + Acetyl phosphate (R00230, EC 2.3.1.8). Catalysed by phosphate acetyltransferase: pta (SALIVA_1519).
  L-Serine => 5,10-Methylenetetrahydromethanopterin. L-Serine + 5,6,7,8-Tetrahydromethanopterin <=> 5,10-Methylenetetrahydromethanopterin + Glycine + H2O (R09099, EC 2.1.2.1). Catalysed by glycine hydroxymethyltransferase: glyA.
  2-Phospho-D-glycerate <=> 3-Phospho-D-glycerate (R01518, EC 5.4.2.11). Catalysed by 2,3-bisphosphoglycerate-dependent phosphoglycerate mutase: gpmA (SALIVA_0883).

Modules complete in this genome
  Serine biosynthesis, glycerate-3P => serine (M00020)
